Amino sugar and nucleotide sugar metabolism in Sulfurovum lithotrophicum
Subsystem of KBase model GCF_000987835.1, a genome-scale metabolic model of Sulfurovum lithotrophicum. It holds 8 reactions and 10 genes.
The model file names no subsystems; reactions are grouped by the subsystem or pathway that their identifiers have in BiGG, VMH, KEGG or MetaCyc, so a group may be only a fragment of its pathway.

1. N-Acetyl-D-glucosamine-6-phosphate amidohydrolase (rxn01484_c0), EC 3.5.1.25
   H2O + N-Acetyl-D-glucosamine 6-phosphate <=> Acetate + D-Glucosamine phosphate  (cytosol)
   Genes: YH65_RS00400
   KEGG R02059

2. D-Glucosamine 1-phosphate 1,6-phosphomutase (rxn01485_c0), EC 5.4.2.10
   D-Glucosamine1-phosphate <=> D-Glucosamine phosphate  (cytosol)
   Genes: YH65_RS02400 and YH65_RS10345
   KEGG R02060

3. UDP-N-acetylmuramate:NADP+ oxidoreductase (rxn02285_c0), EC 1.1.1.158, 1.3.1.98
   NADP + UDP-MurNAc <=> NADPH + H+ + UDP-N-acetylglucosamine enolpyruvate  (cytosol)
   Genes: YH65_RS10270
   KEGG R03192

4. Phosphoenolpyruvate:UDP-N-acetyl-D-glucosamine 1-carboxyvinyl-transferase (rxn00461_c0), EC 2.5.1.7
   UDP-N-acetylglucosamine + Phosphoenolpyruvate <=> Phosphate + UDP-N-acetylglucosamine enolpyruvate  (cytosol)
   Genes: YH65_RS05765
   KEGG R00660

5. chitobiose N-acetylglucosaminohydrolase (rxn00016_c0), EC 3.2.1.52
   H2O + Chitobiose => 2 N-Acetyl-D-glucosamine  (cytosol)
   Genes: YH65_RS04605 and YH65_RS08990 and YH65_RS06715
   KEGG R00022

6. Acetyl-CoA:D-glucosamine-1-phosphate N-acetyltransferase (rxn03638_c0), EC 2.3.1.157
   Acetyl-CoA + D-Glucosamine1-phosphate => CoA + H+ + N-Acetyl-D-glucosamine1-phosphate  (cytosol)
   Genes: YH65_RS02900
   KEGG R05332

7. UTP:N-acetyl-alpha-D-glucosamine-1-phosphate uridylyltransferase (rxn00293_c0), EC 2.7.7.23
   UTP + N-Acetyl-D-glucosamine1-phosphate <=> PPi + UDP-N-acetylglucosamine  (cytosol)
   Genes: YH65_RS02900
   KEGG R00416

8. UDP-N-acetyl-D-glucosamine 4-epimerase (rxn00295_c0), EC 5.1.3.2, 5.1.3.7
   UDP-N-acetylglucosamine <=> UDP-N-acetyl-D-galactosamine  (cytosol)
   Genes: YH65_RS02405
   KEGG R00418

Genes: YH65_RS02405, YH65_RS00400, YH65_RS10270, YH65_RS05765, YH65_RS04605, YH65_RS08990, YH65_RS06715, YH65_RS02900, YH65_RS02400, YH65_RS10345